One subsystem of Path2Models BMID000000141427, a genome-scale metabolic model of Chlorobium tepidum (strain ATCC 49652 / DSM 12025 / TLS): 5 reactions and 5 genes.
The model assigns no subsystems; reactions are grouped by the KEGG pathway of their KEGG reaction, so a group may be only a fragment of its pathway. Arrows are two-way because the pipeline did not curate directions.

reaction | equation | compartment | EC | gene rule | PMID
R07765 | H(+) + NADH(2-) + (2E)-Octadecenoyl-[acp] <=> Octadecanoyl-[acyl-carrier protein] + NAD(+) | intracellular | 1.3.1.93 | CT0350 | -
R07762 | CO(2) + 3-Oxostearoyl-[acp] + holo-[acyl-carrier protein] <=> carboxyacetyl-[acyl-carrier protein] + palmitoyl-[acyl-carrier protein] | intracellular | 2.3.1.179, 2.3.1.199, 2.3.1.41 | CT2118 | -
R07763 | H(+) + 3-Oxostearoyl-[acp] + NADPH <=> 3-Hydroxyoctadecanoyl-[acp] + NADP(+) | intracellular | 1.1.1.100 | CT2116 | -
R07759 | H(+) + 3-oxooctadecanoyl-CoA(4-) + NADPH <=> 3-hydroxyoctadecanoyl-CoA(4-) + NADP(+) | intracellular | 1.1.1.-, 1.1.1.211, 1.1.1.330 | CT2116 | -
Palmitoyl-CoA hydrolase | H2O + palmitoyl-CoA <=> H(+) + palmitate + CoA | intracellular | 3.1.2.2, 3.1.2.22 | CT0046 or CT1156 | -

Genes: CT0350, CT2118, CT2116, CT0046, CT1156

Subsystem: Biosynthesis of unsaturated fatty acids